Sphingolipid metabolism - Bacillus subtilis subsp. subtilis AG1839
KEGG pathway bsut00600
Organism: Bacillus subtilis subsp. subtilis AG1839 (Prokaryotes > Bacteria > Bacilli > Bacillus)
Derived from the reference map by orthology, which does not show that the pathway is active here.
Class: Metabolism > Lipid metabolism

[Reactions]
  Digalactosylceramide => Galactosylceramide. Digalactosylceramide + H2O <=> Galactosylceramide + D-Galactose (R04019, EC 3.2.1.22). Catalysed by alpha-galactosidase: melA (BSUB_03219).
  Lactosylceramide => Glucosylceramide. Lactosylceramide + H2O <=> Glucosylceramide + D-Galactose (R03355, EC 3.2.1.23). Catalysed by beta-galactosidase: yesZ (BSUB_00781).
  alpha-D-Galactosyl-(1->4)-beta-D-galactosyl-(1->4)-beta-D-glucosyl-(1<->1)-ceramide => Lactosylceramide. alpha-D-Galactosyl-(1->4)-beta-D-galactosyl-(1->4)-beta-D-glucosyl-(1<->1)-ceramide + H2O <=> D-Galactose + Lactosylceramide (R03618, EC 3.2.1.22). Catalysed by alpha-galactosidase: melA.
